Cardiolipin Biosynthesis CL(a-13:0/i-13:0/i-13:0/19:0) (SMP0379576, PW387091)

Organism: Homo sapiens
Category: Metabolite Pathway / Metabolic

Description:
Cardiolipin (CL) is an important component of the inner mitochondrial membrane where it constitutes about 20% of the total lipid composition. It is essential for the optimal function of numerous enzymes that are involved in mitochondrial energy metabolism (Wikipedia). Cardiolipin biosynthesis occurs mainly in the mitochondria, but there also exists an alternative synthesis route for CDP-diacylglycerol that takes place in the endoplasmic reticulum. This second route may supplement this pathway. All membrane-localized enzymes are coloured dark green in the image. First, dihydroxyacetone phosphate (or glycerone phosphate) from glycolysis is used by the cytosolic enzyme glycerol-3-phosphate dehydrogenase [NAD(+)] to synthesize sn-glycerol 3-phosphate. Second, the mitochondrial outer membrane enzyme glycerol-3-phosphate acyltransferase esterifies an acyl-group to the sn-1 position of sn-glycerol 3-phosphate to form 1-acyl-sn-glycerol 3-phosphate (lysophosphatidic acid or LPA). Third, the enzyme 1-acyl-sn-glycerol-3-phosphate acyltransferase converts LPA into phosphatidic acid (PA or 1,2-diacyl-sn-glycerol 3-phosphate) by esterifying an acyl-group to the sn-2 position of the glycerol backbone. PA is then transferred to the inner mitochondrial membrane to continue cardiolipin synthesis. Fourth, magnesium-dependent phosphatidate cytidylyltransferase catalyzes the conversion of PA into CDP-diacylglycerol. Fifth, CDP-diacylglycerol--glycerol-3-phosphate 3-phosphatidyltransferase synthesizes phosphatidylglycerophosphate (PGP). Sixth, phosphatidylglycerophosphatase and protein-tyrosine phosphatase dephosphorylates PGP to form phosphatidylglycerol (PG). Last, cardiolipin synthase catalyzes the synthesis of cardiolipin by transferring a phosphatidyl group from a second CDP-diacylglycerol to PG. It requires a divalent metal cation cofactor.

Reactions among these elements:
1. Dihydroxyacetone phosphate + NADH => Glycerol 3-phosphate + NAD; catalysed by Glycerol-3-phosphate dehydrogenase [NAD(+)], cytoplasmic (GPD1)
2. Anteisotridecanoyl-CoA + Glycerol 3-phosphate => Coenzyme A + LysoPA(a-13:0/0:0); catalysed by Glycerol-3-phosphate acyltransferase (GPAM)
3. LysoPA(a-13:0/0:0) + Isotridecanoyl-CoA => PA(a-13:0/i-13:0) + Coenzyme A; catalysed by 1-Acyl-sn-glycerol-3-phosphate acyltransferase epsilon (AGPAT5)
4. Cytidine triphosphate + PA(a-13:0/i-13:0) => Pyrophosphate + CDP-DG(a-13:0/i-13:0); catalysed by Phosphatidate cytidylyltransferase 2 (CDS2)
5. CDP-DG(a-13:0/i-13:0) + Glycerol 3-phosphate => PGP(a-13:0/i-13:0) + Cytidine monophosphate; catalysed by CDP-diacylglycerol--glycerol-3-phosphate 3-phosphatidyltransferase, mitochondrial (PGS1)

Proteins:
Glycerol-3-phosphate dehydrogenase [NAD(+)], cytoplasmic (GPD1, P21695); 1-Acyl-sn-glycerol-3-phosphate acyltransferase epsilon (AGPAT5, Q9NUQ2); Phosphatidate cytidylyltransferase 2 (CDS2, O95674); CDP-diacylglycerol--glycerol-3-phosphate 3-phosphatidyltransferase, mitochondrial (PGS1, Q32NB8); Phosphatidylglycerophosphatase and protein-tyrosine phosphatase 1 (PTPMT1, Q8WUK0); Cardiolipin synthase (CRLS1, Q9UJA2); Glycerol-3-phosphate acyltransferase

Genes in the diagram:
GPAM

Metabolites:
Anteisotridecanoyl-CoA; CDP-DG(a-13:0/i-13:0); Coenzyme A; Cytidine monophosphate; Cytidine triphosphate; Dihydroxyacetone phosphate; Glycerol 3-phosphate; Hydrogen Ion; Isotridecanoyl-CoA; LysoPA(a-13:0/0:0); NAD; NADH; PA(a-13:0/i-13:0); PG(16:0/16:0); PGP(a-13:0/i-13:0); Phosphate; Pyrophosphate; Water

References:
PMID 16678169, PMID 21173190, PMID 22409430, PMID 18238778, PMID 16460752, PMID 24549054, PMID 7772607, PMID 14702039, PMID 17974005